Amino sugar and nucleotide sugar metabolism in Lawsonella clevelandensis
Subsystem of 1528099.142 (emmamglass/ProbioticsAndWomensHealth), a genome-scale metabolic model of Lawsonella clevelandensis. It holds 8 reactions and 6 genes.
The model file names no subsystems; reactions are grouped by the subsystem or pathway that their identifiers have in BiGG, VMH, KEGG or MetaCyc, so a group may be only a fragment of its pathway.
Gene identifiers with a prefix, such as cbq:AL705_02655, appear to be sequence matches in KEGG and can belong to other species.

1. Phosphoglucosamine Mutase (rxn32450_c), EC 5.4.2.10
   D-Glucosamine phosphate ⇌ D-Glucosamine1-phosphate  (cytosol)
   Genes: cbq:AL705_02655

2. Glucosamine-1-Phosphate N-Acetyltransferase (rxn30020_c), EC 2.3.1.157
   Acetyl-CoA + D-Glucosamine1-phosphate → CoA + H+ + N-Acetyl-D-glucosamine1-phosphate  (cytosol)
   Genes: cbq:AL705_02015

3. Udp-N-Acetylglucosamine Diphosphorylase (rxn30068_c), EC 2.7.7.23
   N-Acetyl-D-glucosamine1-phosphate + UTP ⇌ PPi + UDP-N-acetylglucosamine  (cytosol)
   Genes: cbq:AL705_02015

4. Phosphoenolpyruvate:Udp-N-Acetyl-D-Glucosamine 1-Carboxyvinyl-Transferase (rxn00461_c), EC 2.5.1.7
   UDP-N-acetylglucosamine + Phosphoenolpyruvate → UDP-N-acetylglucosamine enolpyruvate + Phosphate  (cytosol)
   Genes: cbq:AL705_02440

5. UDP-N-acetylmuramate:NADP+ oxidoreductase (rxn02285_c), EC 1.1.1.158, 1.3.1.98
   NADP + UDP-MurNAc ⇌ UDP-N-acetylglucosamine enolpyruvate + NADPH + H+  (cytosol)
   Genes: cbq:AL705_03325

6. UDP-N-acetylmuramate:NADP+ oxidoreductase (rxn02284_c), EC 1.1.1.158, 1.3.1.98
   UDP-MurNAc + NAD ⇌ NADH + H+ + UDP-N-acetylglucosamine enolpyruvate  (cytosol)
   Genes: cbq:AL705_03325

7. UDP-N-acetyl-D-glucosamine 2-epimerase (rxn00297_c), EC 5.1.3.14
   UDP-N-acetylglucosamine ⇌ UDP-N-acetyl-D-mannosamine  (cytosol)

8. chitobiose N-acetylglucosaminohydrolase (rxn15005_c), EC 3.2.1.52
   Chitobiose + H2O ⇌ 2 N-Acetyl-beta-D-glucosamine  (cytosol)
   Genes: cbq:AL705_02850 or pac:PPA1820